1055527.3 (emmamglass/PATHGENN): Reactions with no subsystem
Organism: Helicobacter pylori ELS37
79 reactions and 61 genes.
The model names genes by KEGG entries, such as vai:BU251_04515. These are probably homologs, not this organism's own genes.

reaction | equation | compartment | EC | gene rule | PMID
rxn35454_c: (FeFe)-hydrogenase | 2 H+ + 2 Reducedferredoxin <-> 2 Oxidizedferredoxin + H2 | cytosol | 1.12.7.2, 1.12.99.- | vai:BU251_04515 or atm:ANT_22050 | -
rxn31312_c: 2-oxoglutarate synthase | CO2 + H+ + Succinyl-CoA + Reducedferredoxin <-> CoA + 2-Oxoglutarate + Oxidizedferredoxin | cytosol | 1.2.7.3 | hpe:HPELS_03620 or hpe:HPELS_03610 or heo:C694_03035 or hpy:HP0590 | -
rxn05794_c: Oxalosuccinate Carboxy-Lyase (2-Oxoglutarate-Forming) | NADP + 2 H+ + Oxalosuccinate <-> NADPH + CO2 + 2-Oxoglutarate | cytosol | 1.1.1.42 | - | -
rxn31548_c: E 4 Hydroxy 3 Methylbut 2 En 1 Yl Diphosphate Oxidized Ferredoxin Oxidoreductase Hydrating | 10 H+ + 5 2-C-methyl-D-erythritol2-4-cyclodiphosphate + 2 Reducedferredoxin <-> 5 H2O + 5 1-Hydroxy-2-methyl-2-butenyl 4-diphosphate + 2 Oxidizedferredoxin | cytosol | - | - | -
rxn41598_c | 40 H2O + 40 ATP + N2 + 12 Reduced-ferredoxins <-> 40 ADP + 40 Phosphate + 2 NH3 + 26 H+ + 3 H2 + 12 Oxidized-ferredoxins | cytosol | 1.18.6.2 | - | -
rxn03372_c: ATP:adenylylsulfate 3'-phosphotransferase | Adenylylselenate + ATP <-> 3'-Phosphoadenylylselenate + ADP + H+ | cytosol | 2.7.1.25 | ahu:A6A40_03165 or aol:S58_11700 or bra:BRADO1063 or pmob:HG718_01310 | -
rxn33884_c: Cytochrome C Oxidase | O2 + 4 Cytochrome c2+ + 4 H+ <-> 4 Cytochrome c3+ + 2 H2O | cytosol | 1.7.2.1, 1.9.3.1 | pnp:IJ22_39460 or gst:HW35_16095 or hhy:Halhy_4875 or rbar:AWN76_001580 | -
rxn31385_c: Ferrocytochrome C Oxygen Oxidoreductase | 3 O2 + 12 H+ + 4 Cytochrome c2+ <-> 6 H2O + 4 Cytochrome c3+ | cytosol | - | - | -
rxn34191_c: Acylphosphatase | 1,3-Bisphospho-D-glycerate + H2O -> 3-Phosphoglycerate + Phosphate + H+ | cytosol | 3.6.1.7 | kol:Kole_0583 | -
rxn14132_c: [enzyme]-S-sulfanylcysteine:tRNA-uridine sulfurtransferase(ATP-hydrolysing) | tRNA uridine + C15812 + ATP <-> tRNA containing s2U + C15811 + PPi + AMP | cytosol | 2.8.1.4 | hpe:HPELS_06930 or hpe:HPELS_00060 | -
rxn06485_c: tRNA-guanine:queuine tRNA-ribosyltransferase | Base Q + tRNA guanine <-> tRNA queuine + Guanine | cytosol | 2.4.2.29 | hpe:HPELS_05340 or psf:PSE_3210 | -
rxn26310_c: Pled | 2 GTP <-> cdiGMP + 2 PPi + 2 H+ | cytosol | 2.7.7.65 | hmc:HYPMC_1121 or gao:A2G06_00385 or hmr:Hipma_0333 or salq:SYNTR_2283 or spdr:G6053_08990 or slac:SKTS_23530 | -
rxn26073_c: Phosphodiesterase (Misleading) | H2O + cdiGMP <-> 5'-Phosphoguanylyl(3'->5')guanosine + H+ | cytosol | 3.1.4.52 | zdf:AN401_00140 or sks:FCN78_13890 or mad:HP15_p187g91 | -
rxn20161_c: Malate Oxidase | O2 + L-Malate -> H2O2 + Oxaloacetate | cytosol | 1.1.3.3 | hpc:HPPC_00435 | -
rxn31437_c: Nicotinate Nucleotide Pyrophosphate Phosphoribosyltransferase Carboxylating | 3 Quinolinate + H+ + 5 PRPP -> 13 CO + 6 PPi + 3 Nicotinate ribonucleotide | cytosol | - | hpe:HPELS_07030 | -
rxn11663_c: 4-(phosphonooxy)threonine:NAD oxidoreductase | NAD + 4-(Phosphonooxy)-threonine -> NADH + CO2 + 3-Amino-2-oxopropyl phosphate | cytosol | 1.1.1.262 | hpj:jhp_1490 or rhj:HZY79_12550 | -
rxn06817_c: (5-L-Glutamyl)-Peptide:Se-Methylselenocysteine 5-Glutamyltransferase | Se-Methylselenocysteine + (5-L-Glutamyl)-peptide <-> 5-L-Glutamyl-Se-methylselenocysteine + Peptide | cytosol | 2.3.2.2 | hpe:HPELS_01070 | -
rxn31675_c: gamma-glutamyltranspeptidase family protein | Leukotriene C4 + H2O <-> LTD4 + 2-Aminoglutaric acid | cytosol | 2.3.2.2 | hpe:HPELS_01070 | -
rxn31443_c: Gamma Glutamyl Beta Aminopropiononitrile Amidohydrolase | 2-Aminoglutaric acid + H+ + L-3-Cyanoalanine -> gamma-Glutamyl-3-aminopropiononitrile + H2O + CO2 | cytosol | - | hpe:HPELS_01070 | -
rxn06429_c: NADH:(quinone-acceptor) oxidoreductase | Vitamin K + NADH + H+ <-> Reduced Vitamin K + NAD | cytosol | 1.6.5.2 | nfl:COO91_09406 | -
rxn04051_c: precorrin-6Y C5,15-methyltransferase (decarboxylating) | Cobalt-precorrin 6B + 2 S-Adenosyl-L-methionine <-> Cobalt-precorrin 8 + CO2 + 2 S-Adenosyl-homocysteine + H+ | cytosol | 2.1.1.132 | pbq:C3V37_02295 | -
rxn02875_c: N-Acetylmuramoyl-Ala amidohydrolase | N-Acetylmuramoyl-Ala + H2O <-> N-Acetyl-D-muramoate + L-Alanine | cytosol | 3.5.1.28 | bmyc:DJ92_3771 or hpe:HPELS_02650 or bcoh:BC6307_16085 | -
protein_rxn: Protein biosynthesis | 0.05 L-Histidine + 0.5 L-Alanine + 0.25 L-Arginine + 0.5 L-Asparagine + 0.5 L-Aspartate + 0.05 L-Cysteine + 0.25 L-Glutamine + 0.5 L-Glutamate + 0.5 Glycine + 0.5 L-Isoleucine + 0.5 L-Leucine + 0.5 L-Lysine + 0.25 L-Methionine + 0.5 L-Phenylalanine + 0.25 L-Proline + 0.5 L-Serine + 0.5 L-Threonine + 0.05 L-Tryptophan + 0.25 L-Tyrosine + 0.5 L-Valine + H2O + 20 ATP -> Protein biosynthesis + 20 ADP + 20 Phosphate | cytosol | - | - | -
biomass_GmNeg: Biomass Reaction | 0.4 Protein biosynthesis + 0.15 RNA transcription + 0.05 DNA replication + 0.05 Lipid + 0.2 Cofactor Pool + 20 H2O + 20 ATP -> Biomass + 20 ADP + 20 Phosphate | cytosol | - | - | -
rxn37889_c: 1.3.1.10-RXN | Acyl-[acyl-carrier protein] + NADP <-> trans-2,3-Dehydroacyl-[acyl-carrier protein] + NADPH + H+ | cytosol | 1.3.1.10, 1.3.1.104, 1.3.1.39 | hpe:HPELS_05810 | -
rxn15882_c: ATP:N-acetyl-D-glucosamine 1-phosphotransferase | N-Acetyl-beta-D-glucosamine + ATP <-> 2-acetamido-2-deoxy-1-O-phosphonato-alpha-D-glucopyranose + ADP + H+ | cytosol | 2.7.1.162 | rva:Rvan_3095 | -
rxn06522_c: Monocarboxylic acid amide amidohydrolase | Monocarboxylic acid amide + H2O <-> Carboxylic acid + NH3 | cytosol | 3.5.1.4 | vei:Veis_0353 or hpe:HPELS_05270 | -
rxn12059_c: Plastoquinol:oxidized-plastocyanin oxidoreductase | Plastoquinol-9 + 2 Oxidized plastocyanin <-> Plastoquinone A + 2 Reduced plastocyanin + 2 H+ | cytosol | 1.10.9.1 | gbm:Gbem_1088 | -
rxn11995_c: Plastoquinol:oxidized-plastocyanin oxidoreductase | Plastoquinol-1 + 2 Oxidized plastocyanin <-> Plastoquinone-1 + 2 H+ + 2 Reduced plastocyanin | cytosol | 1.10.9.1 | gbm:Gbem_1088 | -
rxn03264_c: Atp:L-Selenomethione S-Adenosyltransferase | Selenomethionine + H2O + ATP <-> Se-Adenosylselenomethionine + Phosphate + PPi + H+ | cytosol | 2.5.1.6 | hpe:HPELS_05800 | -
rxn35355_c: Glucose 6-Phosphate Dehydrogenase (G6P-A) | 6-O-phosphonato-alpha-D-glucopyranose + NADP <-> NADPH + H+ + 6-phospho-D-glucono-1-5-lactone | cytosol | 1.1.1.49 | hpe:HPELS_01175 | -
rxn32810_c: 3'(2'),5'-BISPHOSPHATE-NUCLEOTIDASE-RXN | Adenosine 3-5-bisphosphate + H2O -> Phosphate + AMP | cytosol | 3.1.3.7 | kst:KSMBR1_2007 or capn:CBG49_08815 or dat:HRM2_10850 | -
rxn32605_c: dTDPglucose 4-epimerase | dTDPglucose <-> dTDP-galactose | cytosol | 5.1.3.2 | hpe:HPELS_01210 | -
rxn35518_c: Aconitate Hydratase, Glyoxysome | Citrate <-> Isocitrate | cytosol | 4.2.1.3 | hpe:HPELS_02615 | -
rxn33241_c: O3-Acetyl-L-serine acetate-lyase (adding hydrogen sulfide) | H2S2O3 + O-Acetyl-L-serine + trdrd <-> Sulfite + Acetate + H+ + L-Cysteine + trdox | cytosol | 2.5.1.47, 2.5.1.49 | hpe:HPELS_00565 | -
rxn31408_c: Hydrogen Sulfide Nadp Oxidoreductase | 3 H2O + NADP + H2S <-> NADPH + 5 H+ + Sulfite | cytosol | - | - | -
rxn31397_c: Methanol Hydrogen Peroxide Oxidoreductase | Methanol + H2O2 -> Formaldehyde + 2 H2O | cytosol | 1.11.1.21, 1.11.1.6, 1.11.1.7 | hpe:HPELS_02155 or hpe:HPELS_04440 | -
rxn03272_c: 4-Carboxy-4-hydroxy-2-oxoadipate hydro-lyase | 4-Carboxy-4-hydroxy-2-oxoadipate <-> 4-Carboxy-2-oxo-3-hexenedioate + H2O | cytosol | 4.2.1.80 | ebw:BWG_0239 | -
rxn01684_c: Purine-Nucleoside:Phosphate Ribosyltransferase | Purine + Ribose 1-phosphate -> Nebularine + Phosphate | cytosol | 2.4.2.1 | hpe:HPELS_06110 or grl:LPB144_01320 | -
rxn30541_c: 3-Methyl-2-Oxobutanoate:Lipoamide Oxidoreductase(Decarboxylating And Acceptor-2-Methylpropanoylating) | Lipoamide + H+ + 3-Methyl-2-oxobutanoate -> S-(2-Methylpropionyl)-dihydrolipoamide + CO2 | cytosol | 1.2.4.4 | vbs:EGM51_15505 | -
rxn31250_c: 2-oxoisovalerate dehydrogenase, putative / 3-methyl-2-oxobutanoate dehydrogenase, putative / branched-chain alpha-keto acid dehydrogenase E1 alpha subunit, putative | 2-Oxo-3-methylvalerate + H+ + Lipoamide <-> S-(2-Methylbutanoyl)-dihydrolipoamide + CO2 | cytosol | 1.2.4.4 | vbs:EGM51_15505 | -
rxn16221_c: CTP:tRNA cytidylyltransferase | tRNA with a 3' cytidine + CTP <-> tRNA with a 3' CC + PPi + H+ | cytosol | 2.7.7.72 | psor:RSJ16_14500 | -
rxn16223_c: ATP:tRNA adenylyltransferase | tRNA with a 3' CC + ATP <-> tRNA with a 3' CCA end + PPi + H+ | cytosol | 2.7.7.72 | psor:RSJ16_14500 | -
dna_rxn: DNA replication | dATP + 0.5 dCTP + TTP + 0.5 dGTP + 4 ATP + H2O -> DNA replication + 4 ADP + 4 Phosphate + PPi | cytosol | - | - | -
rxn10281_c: myristoyl-UDP-glucosyltransferase (monoglucosyl) | 1,2-Diacyl-sn-glycerol ditetradecanoyl + UDP-glucose <-> UDP + Monoglucosyl-1,2 dimyristoylglycerol | cytosol | - | - | -
rxn10272_c: myristoyl-UDP-glucosyltransferase (diglucosyl) | Monoglucosyl-1,2 dimyristoylglycerol + UDP-glucose <-> Diglucosyl-1,2 dimyristoylglycerol + UDP | cytosol | - | - | -
lipid_rxn: Lipid composition | 0.005 Phosphatidylglycerophosphate ditetradecanoyl + 0.005 Phosphatidylglycerophosphate dihexadecanoyl + 0.005 Phosphatidylglycerol dioctadecanoyl + 0.005 Diglucosyl-1,2 dipalmitoylglycerol + 0.005 Diglucosyl-1,2 dimyristoylglycerol + 0.005 Monoglucosyl-1,2 dipalmitoylglycerol + 0.005 Monoglucosyl-1,2 dimyristoylglycerol -> Lipid | cytosol | - | - | -
rxn09180_c: protoporphyrinogen oxidase (anaerobic) | 3 Fumarate + ProtoporphyrinogenIX <-> 3 Succinate + Protoporphyrin | cytosol | 1.3.3.4 | - | -
rxn13893_c: protoporphyrinogen oxidase anaerobic | ProtoporphyrinogenIX <-> 6 H+ + Protoporphyrin | cytosol | - | - | -
rxn08295_c: diacylglycerol kinase (n-C14:0) | ATP + 1,2-Diacyl-sn-glycerol ditetradecanoyl <-> 1,2-ditetradecanoyl-sn-glycerol 3-phosphate + ADP | cytosol | 2.7.1.107 | - | -
rxn08200_c: CDP-Diacylglycerol pyrophostatase (n-C14:0) | CDP-1,2-ditetradecanoylglycerol + H2O <-> CMP + H+ + 1,2-ditetradecanoyl-sn-glycerol 3-phosphate | cytosol | 3.6.1.26 | - | -
rxn09124_c: Phospholipase A1 (phosphatidate, n-C14:0) (periplasm) | H2O + 1,2-ditetradecanoyl-sn-glycerol 3-phosphate <-> H+ + Myristic acid + 2-tetradecanoyl-sn-glycerol 3-phosphate | cytosol | 3.1.1.32 | - | -
rxn08818_c: Lysophospholipase L2 (2-acylglycerophosphotidate, n-C14:0) | 2-tetradecanoyl-sn-glycerol 3-phosphate + H2O <-> Myristic acid + 2 H+ + Glycerol-3-phosphate | cytosol | 3.1.1.5 | - | -
rxn15080_c: Sn-Glycerol-3-Phosphate:D-Glucose 6-Phosphotransferase | Glycerol-3-phosphate + beta-D-Glucose <-> Glycerol + beta-D-Glucose 6-phosphate | cytosol | 2.7.1.142 | - | -
rxn08231_c: cardiolipin synthase (periplasmic, n-C18:0) | 2 Phosphatidylglycerol dioctadecanoyl <-> Glycerol + cardiolipin tetraoctadecanoyl | cytosol | - | - | -
rxn08224_c: cardiolipin hydrolase (periplasm, n-C18:0) | cardiolipin tetraoctadecanoyl + H2O <-> 1,2-dioctadecanoyl-sn-glycerol 3-phosphate + Phosphatidylglycerol dioctadecanoyl | cytosol | - | - | -
rxn09128_c: Phospholipase A1 (phosphatidate, n-C18:0) (periplasm) | H2O + 1,2-dioctadecanoyl-sn-glycerol 3-phosphate <-> 2-octadecanoyl-sn-glycerol 3-phosphate + H+ + ocdca | cytosol | 3.1.1.32 | - | -
rxn08822_c: Lysophospholipase L2 (2-acylglycerophosphotidate, n-C18:0) | H2O + 2-octadecanoyl-sn-glycerol 3-phosphate <-> 2 H+ + Glycerol-3-phosphate + ocdca | cytosol | 3.1.1.5 | - | -
rxn09111_c: Phosphatidylglycerol synthase (n-C16:0) | CDP-1,2-dihexadecanoylglycerol + Glycerol-3-phosphate <-> Phosphatidylglycerophosphate dihexadecanoyl + CMP | cytosol | 2.7.8.5 | - | -
rxn09109_c: Phosphatidylglycerol synthase (n-C14:0) | Glycerol-3-phosphate + CDP-1,2-ditetradecanoylglycerol <-> Phosphatidylglycerophosphate ditetradecanoyl + CMP | cytosol | 2.7.8.5 | - | -
rxn08820_c: Lysophospholipase L2 (2-acylglycerophosphotidate, n-C16:0) | 2-hexadecanoyl-sn-glycerol 3-phosphate + H2O <-> 2 H+ + Glycerol-3-phosphate + Palmitate | cytosol | 3.1.1.5 | - | -
rxn09126_c: Phospholipase A1 (phosphatidate, n-C16:0) (periplasm) | H2O + 1,2-dihexadecanoyl-sn-glycerol 3-phosphate <-> H+ + Palmitate + 2-hexadecanoyl-sn-glycerol 3-phosphate | cytosol | 3.1.1.32 | - | -
rxn10280_c: palmitoyl-UDP-glucosyltransferase (monoglucosyl) | 1,2-Diacyl-sn-glycerol dihexadecanoyl + UDP-glucose <-> Monoglucosyl-1,2 dipalmitoylglycerol + UDP | cytosol | - | - | -
rxn10271_c: palmitoyl-UDP-glucosyltransferase (diglucosyl) | UDP-glucose + Monoglucosyl-1,2 dipalmitoylglycerol <-> Diglucosyl-1,2 dipalmitoylglycerol + UDP | cytosol | - | - | -
rxn16597_c: Nitrite:Nitrite Oxidoreductase | 3 Nitrite <-> H2O + H+ + Nitrate + 2 NO | cytosol | 1.7.6.1 | - | -
rxn20769_c: Nitric Oxide,Nad(P)H:Oxygen Oxidoreductase | NADH-P-OR-NOP + 2 O2 + 2 NO <-> 2 Nitrate + NAD(P)+ + H+ | cytosol | 1.14.12.17 | - | -
rxn40643_c | 4 O2 + 2 L-Arginine + 4 H+ + 3 Reduced-flavodoxins <-> 2 Citrulline + 4 H2O + 2 NO + 3 Oxidized-flavodoxins | cytosol | 1.14.14.47 | - | -
rxn06418_c: Hydrogen selenide:NADP+ oxidoreductase | 3 H2O + 3 NADPH + Selenide <-> 3 NADP + 10 H+ + Selenite | cytosol | 1.8.1.2 | - | -
rxn10106_c: Fatty acid oxidation (octadecanoate) | 8 NADH + PPi + AMP + 9 Acetyl-CoA + 9 H+ + 8 FADH2 -> ocdca + 8 H2O + ATP + 8 NAD + 9 CoA + 8 FAD | cytosol | - | - | -
rxn10104_c: Fatty acid oxidation (n-C16:0) | 7 NADH + PPi + AMP + 8 Acetyl-CoA + 8 H+ + 7 FADH2 -> 7 H2O + ATP + 7 NAD + 8 CoA + 7 FAD + Palmitate | cytosol | - | - | -
rxn34053_c: Methenyltetrahydrofolate cyclohydrolase | H2O + 5-Methyltetrahydrofolate -> 4 H+ + 10-Formyltetrahydrofolate | cytosol | 3.5.4.9 | - | -
rxn18910_c: Sodium Pump | 2 K+ [extracellular] + 3 Na+ [extracellular] + H2O [extracellular] + ATP [cytosol] <-> 2 K+ [cytosol] + 3 Na+ [cytosol] + ADP [cytosol] + Phosphate [cytosol] + H+ [cytosol] | several | 3.6.3.9, 7.2.2.l | - | -
rxn10105_c: Fatty acid oxidation (tetradecanoate) | 6 NADH + PPi + AMP + 7 Acetyl-CoA + 7 H+ + 6 FADH2 -> 6 H2O + ATP + 6 NAD + 7 CoA + 6 FAD + Myristic acid | cytosol | - | - | -
cofactor_rxn: Cofactor Pool | 0.005 Ca2+ + 0.005 Cl- + 0.005 BIOT + 0.005 PAN + 0.005 Pyridoxol + 0.005 Folate + 0.005 Nicotinamide + 0.005 ABEE + 0.005 Riboflavin + 0.005 Thiamin + 0.005 Co2+ + 0.005 Mn2+ + 0.005 Mg + 0.005 Na+ + 0.005 Fe2+ + 0.005 K+ + 0.005 Acetyl-CoA + 0.0005 CoA + 0.0005 FAD + 0.005 NAD + 0.005 NADH + 0.005 NADP + 0.005 NADPH + 0.005 ATP + 0.005 ADP + 0.5 Phosphate + 0.005 PPi + 0.005 GTP + 0.005 GDP -> Cofactor Pool | cytosol | - | - | -
rxn34879_c: diacylglycerol kinase (n-C16:0) | ATP + 1,2-Diacyl-sn-glycerol dihexadecanoyl <-> ADP + 1,2-dihexadecanoyl-sn-glycerol 3-phosphate | cytosol | 2.7.1.107 | - | -
rxn08309_c: CDP-diacylglycerol synthetase (n-C16:0) | 1,2-dihexadecanoyl-sn-glycerol 3-phosphate + CTP <-> PPi + H+ + CDP-1,2-dihexadecanoylglycerol | cytosol | 2.7.7.41 | - | -
rna_rxn: RNA transcription | 0.5 CTP + 0.5 UTP + 2 ATP + 0.5 GTP + H2O -> RNA transcription + 2 ADP + 2 Phosphate + PPi | cytosol | - | - | -
rxn34705_c: Acetyl-Coa Carboxylase (Biotin-Dependent) | Carboxybiotin-carboxyl-carrier protein + Acetyl-CoA <-> Holo-[carboxylase] + Malonyl-CoA | cytosol | 6.4.1.2 | hpe:HPELS_01750 or hpe:HPELS_03785 | -
rxn34708_c: biotin carboxylase | ATP + H2CO3 + Holo-[carboxylase] <-> ADP + Phosphate + H+ + Carboxybiotin-carboxyl-carrier protein | cytosol | 6.3.4.14 | hpe:HPELS_01270 | -

Genes: vai:BU251_04515, atm:ANT_22050, ahu:A6A40_03165, aol:S58_11700, bra:BRADO1063, pmob:HG718_01310, pnp:IJ22_39460, gst:HW35_16095, hhy:Halhy_4875, rbar:AWN76_001580, kol:Kole_0583, hpe:HPELS_06930, hpe:HPELS_00060, hpe:HPELS_01750, hpe:HPELS_03785, hpe:HPELS_05340, psf:PSE_3210, hpe:HPELS_03620, hpe:HPELS_03610, heo:C694_03035, hpy:HP0590, hmc:HYPMC_1121, gao:A2G06_00385, hmr:Hipma_0333, salq:SYNTR_2283, spdr:G6053_08990, slac:SKTS_23530, hpc:HPPC_00435, hpe:HPELS_07030, hpj:jhp_1490, rhj:HZY79_12550, hpe:HPELS_01070, nfl:COO91_09406, pbq:C3V37_02295, bmyc:DJ92_3771, hpe:HPELS_02650, bcoh:BC6307_16085, hpe:HPELS_05810, rva:Rvan_3095, vei:Veis_0353, hpe:HPELS_05270, hpe:HPELS_01270, gbm:Gbem_1088, hpe:HPELS_05800, hpe:HPELS_01175, zdf:AN401_00140, sks:FCN78_13890, mad:HP15_p187g91, kst:KSMBR1_2007, capn:CBG49_08815, dat:HRM2_10850, hpe:HPELS_01210, hpe:HPELS_02615, hpe:HPELS_00565, hpe:HPELS_02155, hpe:HPELS_04440, ebw:BWG_0239, hpe:HPELS_06110, grl:LPB144_01320, vbs:EGM51_15505, psor:RSJ16_14500